L_lactis_310 (DriesClose/Validation-PaRMMoSaHN): spermine and spermidine degradation I
Organism: an organism or community that the file does not name
5 reactions and 1 gene.

1. acetyl-CoA:putrescine N-acetyltransferase, EC 2.3.1.57
   Acetyl-CoA + Putrescine => H+ + CoA + N-Acetylputrescine  (cytosol)
   Genes: MAHDIM_09100

2. Spermidine acetyltransferase, EC 2.3.1.57
   Acetyl-CoA + Spermidine => H+ + CoA + N1-Acetylspermidine  (cytosol)
   Genes: MAHDIM_09100

3. Spermidine acetyltransferase (N8), EC 2.3.1.57
   Acetyl-CoA + Spermidine => H+ + CoA + N8-Acetylspermidine  (cytosol)
   Genes: MAHDIM_09100

4. diamine transaminase, EC 2.3.1.57
   Acetyl-CoA + Spermine => H+ + CoA + N1-Acetylspermine  (cytosol)
   Genes: MAHDIM_09100

5. Spermidine acetyltransferase (spermine), EC 2.3.1.57
   2 Acetyl-CoA + Spermine => 2 H+ + 2 CoA + N1,N12-Diacetylspermine  (cytosol)
   Genes: MAHDIM_09100